A KEGG organism pathway
Organism: Staphylococcus hyicus (Prokaryotes > Bacteria > Bacilli > Staphylococcus)
Derived from the reference map by orthology, which does not show that the pathway is active here.
Only part of this genome's gene assignments is listed here. (part 4 of 6)

[Reaction sequence 54]
6. dTDP <=> dTTP. ATP + dTDP <=> ADP + dTTP (R02093, EC 2.7.4.6). Catalysed by nucleoside-diphosphate kinase: ndk.

[Reaction sequence 55]
1. Chorismate <=> Prephenate (R01715, EC 5.4.99.5). Catalysed by chorismate mutase: SHYC_06355; 3-deoxy-7-phosphoheptulonate synthase / chorismate mutase: SHYC_05950.
2. Prephenate <=> Phenylpyruvate. Prephenate <=> Phenylpyruvate + H2O + CO2 (R01373, EC 4.2.1.51). Catalysed by prephenate dehydratase: pheA (SHYC_04250).
3. Phenylpyruvate <=> L-Phenylalanine. L-Phenylalanine + 2-Oxoglutarate <=> Phenylpyruvate + L-Glutamate (R00694, EC 2.6.1.9). Catalysed by histidinol-phosphate aminotransferase: hisC, hisC-2.

[Reaction sequence 56]
1. Chorismate <=> Prephenate. Reaction R01715 (SHYC_06355, SHYC_05950), as in step 1 of reaction sequence 55.
2. Prephenate <=> 3-(4-Hydroxyphenyl)pyruvate. Prephenate + NAD+ <=> 3-(4-Hydroxyphenyl)pyruvate + CO2 + NADH + H+ (R01728, EC 1.3.1.12). Catalysed by prephenate dehydrogenase: tyrA (SHYC_07555).
3. 3-(4-Hydroxyphenyl)pyruvate <=> L-Tyrosine. L-Tyrosine + 2-Oxoglutarate <=> 3-(4-Hydroxyphenyl)pyruvate + L-Glutamate (R00734, EC 2.6.1.9). Catalysed by histidinol-phosphate aminotransferase: hisC, hisC-2.

[Reaction sequence 57 (genes listed for only part of it)]
1. Pyruvate <=> (R)-2-Methylmalate. Reaction R07399.
2. (R)-2-Methylmalate <=> 2-Methylmaleate. (R)-2-Methylmalate <=> 2-Methylmaleate + H2O (R03896, EC 4.2.1.35). Catalysed by 3-isopropylmalate/(R)-2-methylmalate dehydratase large subunit: leuC; 3-isopropylmalate/(R)-2-methylmalate dehydratase small subunit: leuD.
3. 2-Methylmaleate <=> D-erythro-3-Methylmalate. 2-Methylmaleate + H2O <=> D-erythro-3-Methylmalate (R03898, EC 4.2.1.35). Catalysed by 3-isopropylmalate/(R)-2-methylmalate dehydratase large subunit: leuC; 3-isopropylmalate/(R)-2-methylmalate dehydratase small subunit: leuD.
4. D-erythro-3-Methylmalate <=> 2-Oxobutanoate. 2-Oxobutanoate + CO2 + NADH + H+ <=> D-erythro-3-Methylmalate + NAD+ (R00994, EC 1.1.1.85). Catalysed by 3-isopropylmalate dehydrogenase: leuB.

[Reaction sequence 58]
1. Nitrate <=> Nitrite. Nitrite + Acceptor + H2O <=> Nitrate + Reduced acceptor (R00798, EC 1.7.99.-). Catalysed by nitrate reductase / nitrite oxidoreductase, alpha subunit: narG (SHYC_02470); nitrate reductase / nitrite oxidoreductase, beta subunit: narH (SHYC_02475); nitrate reductase gamma subunit: narI (SHYC_02485).
2. Nitrite <=> Ammonia. Ammonia + 3 NAD+ + 2 H2O <=> Nitrite + 3 NADH + 3 H+ (R00787, EC 1.7.1.4). Catalysed by nitrite reductase [NAD(P)H] small subunit: nirD (SHYC_02455); nitrite reductase [NAD(P)H] large subunit: nirB (SHYC_02450). Alternatively: Ammonia + 3 NADP+ + 2 H2O <=> Nitrite + 3 NADPH + 3 H+ (R00789, EC 1.7.1.4). Catalysed by nitrite reductase [NAD(P)H] small subunit: nirD; nitrite reductase [NAD(P)H] large subunit: nirB.

[Reaction sequence 59 (genes listed for only part of it)]
1. Triacylglycerol <=> 1,2-Diacyl-sn-glycerol. Triacylglycerol + H2O <=> 1,2-Diacyl-sn-glycerol + Fatty acid (R02250, EC 3.1.1.3). Catalysed by triacylglycerol lipase: lip (SHYC_01855).
2. 1,2-Diacyl-sn-glycerol <=> 1-Acylglycerol. 1,2-Diacyl-sn-glycerol + H2O <=> 1-Acylglycerol + Fatty acid (R02687, EC 3.1.1.3). Catalysed by triacylglycerol lipase: lip.
3. 1-Acylglycerol <=> Glycerol. Reaction R01351.

[Further reactions]
* (S)-3-Hydroxyhexadecanoyl-CoA <=> 3-Oxopalmitoyl-CoA. (S)-3-Hydroxyhexadecanoyl-CoA + NAD+ <=> 3-Oxopalmitoyl-CoA + NADH + H+ (R04737, EC 1.1.1.35). Catalysed by 3-hydroxyacyl-CoA dehydrogenase: fadB (SHYC_01140).
* 3-Oxopalmitoyl-CoA <=> Tetradecanoyl-CoA + Acetyl-CoA. Tetradecanoyl-CoA + Acetyl-CoA <=> CoA + 3-Oxopalmitoyl-CoA (R03991, EC 2.3.1.16). Catalysed by acetyl-CoA acyltransferase: fadA (SHYC_01135).
* (S)-3-Hydroxytetradecanoyl-CoA <=> 3-Oxotetradecanoyl-CoA. (S)-3-Hydroxytetradecanoyl-CoA + NAD+ <=> 3-Oxotetradecanoyl-CoA + NADH (R04739, EC 1.1.1.35). Catalysed by 3-hydroxyacyl-CoA dehydrogenase: fadB.
* 3-Oxotetradecanoyl-CoA <=> Lauroyl-CoA + Acetyl-CoA. Lauroyl-CoA + Acetyl-CoA <=> CoA + 3-Oxotetradecanoyl-CoA (R03858, EC 2.3.1.16). Catalysed by acetyl-CoA acyltransferase: fadA.
* (S)-3-Hydroxydodecanoyl-CoA <=> 3-Oxododecanoyl-CoA. (S)-3-Hydroxydodecanoyl-CoA + NAD+ <=> 3-Oxododecanoyl-CoA + NADH + H+ (R04741, EC 1.1.1.35). Catalysed by 3-hydroxyacyl-CoA dehydrogenase: fadB.
* 3-Oxododecanoyl-CoA <=> Decanoyl-CoA + Acetyl-CoA. Decanoyl-CoA + Acetyl-CoA <=> CoA + 3-Oxododecanoyl-CoA (R04742, EC 2.3.1.16). Catalysed by acetyl-CoA acyltransferase: fadA.
* (S)-Hydroxydecanoyl-CoA <=> 3-Oxodecanoyl-CoA. (S)-Hydroxydecanoyl-CoA + NAD+ <=> 3-Oxodecanoyl-CoA + NADH + H+ (R04743, EC 1.1.1.35). Catalysed by 3-hydroxyacyl-CoA dehydrogenase: fadB.
* 3-Oxodecanoyl-CoA <=> Octanoyl-CoA + Acetyl-CoA. Octanoyl-CoA + Acetyl-CoA <=> CoA + 3-Oxodecanoyl-CoA (R03778, EC 2.3.1.16). Catalysed by acetyl-CoA acyltransferase: fadA.
* (S)-3-Hydroxyoctanoyl-CoA <=> 3-Oxooctanoyl-CoA. (S)-3-Hydroxyoctanoyl-CoA + NAD+ <=> 3-Oxooctanoyl-CoA + NADH + H+ (R04745, EC 1.1.1.35). Catalysed by 3-hydroxyacyl-CoA dehydrogenase: fadB.
* 3-Oxooctanoyl-CoA <=> Hexanoyl-CoA + Acetyl-CoA. Hexanoyl-CoA + Acetyl-CoA <=> CoA + 3-Oxooctanoyl-CoA (R04747, EC 2.3.1.16). Catalysed by acetyl-CoA acyltransferase: fadA.
* (S)-Hydroxyhexanoyl-CoA <=> 3-Oxohexanoyl-CoA. (S)-Hydroxyhexanoyl-CoA + NAD+ <=> 3-Oxohexanoyl-CoA + NADH + H+ (R04748, EC 1.1.1.35). Catalysed by 3-hydroxyacyl-CoA dehydrogenase: fadB.
* 3-Oxohexanoyl-CoA <=> Butanoyl-CoA + Acetyl-CoA. Acetyl-CoA + Butanoyl-CoA <=> CoA + 3-Oxohexanoyl-CoA (R01177, EC 2.3.1.16, 2.3.1.9). Catalysed by acetyl-CoA C-acetyltransferase: vraB (SHYC_10780); acetyl-CoA acyltransferase: fadA.
* (S)-3-Hydroxybutanoyl-CoA <=> Acetoacetyl-CoA. (S)-3-Hydroxybutanoyl-CoA + NAD+ <=> Acetoacetyl-CoA + NADH + H+ (R01975, EC 1.1.1.35). Catalysed by 3-hydroxyacyl-CoA dehydrogenase: fadB.
* Acetoacetyl-CoA <=> Acetyl-CoA. 2 Acetyl-CoA <=> CoA + Acetoacetyl-CoA (R00238, EC 2.3.1.16, 2.3.1.9). Catalysed by acetyl-CoA C-acetyltransferase: vraB; acetyl-CoA acyltransferase: fadA.
* Propenoyl-CoA <=> Propanoyl-CoA. Propanoyl-CoA + NADP+ <=> Propenoyl-CoA + NADPH + H+ (R00919, EC 1.3.1.-). Catalysed by acrylyl-CoA reductase (NADPH): SHYC_02600.
* Catechol <=> 2-Hydroxymuconate semialdehyde. Catechol + Oxygen <=> 2-Hydroxymuconate semialdehyde (R00816, EC 1.13.11.2). Catalysed by catechol 2,3-dioxygenase: SHYC_09860.
* 2-Hydroxymuconate <=> gamma-Oxalocrotonate (R03966, EC 5.3.2.6). Catalysed by 4-oxalocrotonate tautomerase: dmpI (SHYC_07575).
* 4-Methylcatechol <=> 2-Hydroxy-5-methyl-cis,cis-muconic semialdehyde. 4-Methylcatechol + Oxygen <=> 2-Hydroxy-5-methyl-cis,cis-muconic semialdehyde (R05295, EC 1.13.11.2). Catalysed by catechol 2,3-dioxygenase: SHYC_09860.
* 2-Hydroxy-5-methyl-cis,cis-muconate <=> 2-Oxo-5-methyl-cis-muconate (R05389, EC 5.3.2.6). Catalysed by 4-oxalocrotonate tautomerase: dmpI.
* 3-Oxo-OPC8-CoA <=> OPC6-CoA. OPC6-CoA + Acetyl-CoA <=> CoA + 3-Oxo-OPC8-CoA (R07891, EC 2.3.1.16). Catalysed by acetyl-CoA acyltransferase: fadA.
* 3-Oxo-OPC6-CoA <=> OPC4-CoA. OPC4-CoA + Acetyl-CoA <=> CoA + 3-Oxo-OPC6-CoA (R07895, EC 2.3.1.16). Catalysed by acetyl-CoA acyltransferase: fadA.
* 3-Oxo-OPC4-CoA <=> (+)-7-Isojasmonic acid CoA. (+)-7-Isojasmonic acid CoA + Acetyl-CoA <=> CoA + 3-Oxo-OPC4-CoA (R07899, EC 2.3.1.16). Catalysed by acetyl-CoA acyltransferase: fadA.
* 2-Oxoglutarate <=> L-Glutamate. L-Glutamate + NADP+ + H2O <=> 2-Oxoglutarate + Ammonia + NADPH + H+ (R00248, EC 1.4.1.13). Catalysed by glutamate synthase (NADPH) large chain: gltB (SHYC_11410); glutamate synthase (NADPH) small chain: gltD (SHYC_11405).
* D-Erythrose 4-phosphate + Glycerone phosphate <=> Sedoheptulose 1,7-bisphosphate. Sedoheptulose 1,7-bisphosphate <=> Glycerone phosphate + D-Erythrose 4-phosphate (R01829, EC 4.1.2.13). Catalysed by fructose-bisphosphate aldolase, class I: fda; fructose-bisphosphate aldolase, class II: fba.
* 5'-Methylthioadenosine <=> 5-Methylthio-D-ribose. 5'-Methylthioadenosine + H2O <=> Adenine + 5-Methylthio-D-ribose (R01401, EC 3.2.2.9). Catalysed by adenosylhomocysteine nucleosidase: mntN.
* 5-Oxopentanoate <=> Glutarate. 5-Oxopentanoate + NAD+ + H2O <=> Glutarate + NADH + H+ (R02401, EC 1.2.1.20). Catalysed by succinate-semialdehyde dehydrogenase / glutarate-semialdehyde dehydrogenase: gabD-1 (SHYC_01265), gabD-2 (SHYC_01765).
* Glutaryl-CoA <=> Crotonoyl-CoA. Glutaryl-CoA + Electron-transferring flavoprotein <=> Crotonoyl-CoA + Reduced electron-transferring flavoprotein + CO2 (R02488, EC 1.3.8.6). Catalysed by glutaryl-CoA dehydrogenase: fadD (SHYC_01145).
* Hydroxypyruvate <=> D-Glycerate. D-Glycerate + NAD+ <=> Hydroxypyruvate + NADH + H+ (R01388, EC 1.1.1.26). Catalysed by glyoxylate reductase: SHYC_09630.
* D-Glycerate <=> 2-Phospho-D-glycerate. D-Glycerate + ATP <=> 2-Phospho-D-glycerate + ADP (R08572, EC 2.7.1.165). Catalysed by glycerate 2-kinase: garK (SHYC_02320), glxK (SHYC_10030).
* 2-Phosphoglycolate <=> Glycolate. 2-Phosphoglycolate + H2O <=> Glycolate + Orthophosphate (R01334, EC 3.1.3.18). Catalysed by phosphoglycolate phosphatase: SHYC_10860.
* Glycolate + Oxygen <=> Glyoxylate + Hydrogen peroxide (R00475, EC 1.1.3.15). Catalysed by glycolate dehydrogenase FAD-linked subunit: SHYC_02265; glycolate dehydrogenase iron-sulfur subunit: SHYC_02270.
* Uridine <=> alpha-D-Ribose 1-phosphate. Uridine + Orthophosphate <=> Uracil + alpha-D-Ribose 1-phosphate (R01876, EC 2.4.2.2). Catalysed by pyrimidine-nucleoside phosphorylase: pdp (SHYC_03590).
* Guanosine <=> alpha-D-Ribose 1-phosphate. Guanosine + Orthophosphate <=> Guanine + alpha-D-Ribose 1-phosphate (R02147, EC 2.4.2.1). Catalysed by purine-nucleoside phosphorylase: pnp-1 (SHYC_00725), deoD (SHYC_03585).
* 2-Methoxy-6-all-trans-polyprenyl-1,4-benzoquinol <=> 5-Methoxy-2-methyl-3-(all-trans-polyprenyl)benzene-1,4-diol. S-Adenosyl-L-methionine + 2-Methoxy-6-all-trans-polyprenyl-1,4-benzoquinol <=> S-Adenosyl-L-homocysteine + 5-Methoxy-2-methyl-3-(all-trans-polyprenyl)benzene-1,4-diol (R09737, EC 2.1.1.201). Catalysed by demethylmenaquinone methyltransferase / 2-methoxy-6-polyprenyl-1,4-benzoquinol methylase: ubiE.
* beta-D-Glucuronoside <=> D-Glucuronate. H2O + beta-D-Glucuronoside <=> D-Glucuronate + Alcohol (R01478, EC 3.2.1.31). Catalysed by beta-glucuronidase: SHYC_01035.
* (GlcA)2 (GlcNAc)1 (S)1 <=> (GlcA)1 (GlcNAc)1 (S)1. G13040 + H2O <=> G09660 + D-Glucuronate (R07818, EC 3.2.1.31). Catalysed by beta-glucuronidase: SHYC_01035.
* 3-Oxoadipyl-CoA <=> Succinyl-CoA. Succinyl-CoA + Acetyl-CoA <=> CoA + 3-Oxoadipyl-CoA (R00829, EC 2.3.1.16). Catalysed by acetyl-CoA acyltransferase: fadA.
* L-Formylkynurenine <=> L-Kynurenine. L-Formylkynurenine + H2O <=> Formate + L-Kynurenine (R01959, EC 3.5.1.9). Catalysed by arylformamidase: kynB (SHYC_02060).
* Nicotinate D-ribonucleotide <=> Deamino-NAD+. ATP + Nicotinate D-ribonucleotide <=> Diphosphate + Deamino-NAD+ (R03005, EC 2.7.7.18). Catalysed by nicotinate-nucleotide adenylyltransferase: nadD (SHYC_06580).
* Deamino-NAD+ <=> NAD+. ATP + Deamino-NAD+ + Ammonia <=> AMP + Diphosphate + NAD+ (R00189, EC 6.3.1.5). Catalysed by NAD+ synthase: nadE (SHYC_04265).
* L-Leucine <=> 4-Methyl-2-oxopentanoate. L-Leucine + 2-Oxoglutarate <=> 4-Methyl-2-oxopentanoate + L-Glutamate (R01090, EC 2.6.1.42). Catalysed by branched-chain amino acid aminotransferase: ilvE.
* 4-Methyl-2-oxopentanoate + Thiamin diphosphate <=> 3-Methyl-1-hydroxybutyl-ThPP + CO2 (R07601, EC 1.2.4.4). Catalysed by 2-oxoisovalerate dehydrogenase E1 component subunit alpha: SHYC_07005; 2-oxoisovalerate dehydrogenase E1 component subunit beta: SHYC_07010.
* 3-Methyl-1-hydroxybutyl-ThPP + Enzyme N6-(lipoyl)lysine <=> [Dihydrolipoyllysine-residue (2-methylpropanoyl)transferase] S-(3-methylbutanoyl)dihydrolipoyllysine + Thiamin diphosphate (R07602, EC 1.2.4.4). Catalysed by 2-oxoisovalerate dehydrogenase E1 component subunit alpha: SHYC_07005; 2-oxoisovalerate dehydrogenase E1 component subunit beta: SHYC_07010.
* [Dihydrolipoyllysine-residue (2-methylpropanoyl)transferase] S-(3-methylbutanoyl)dihydrolipoyllysine <=> 3-Methylbutanoyl-CoA + Enzyme N6-(dihydrolipoyl)lysine. 3-Methylbutanoyl-CoA + Enzyme N6-(dihydrolipoyl)lysine <=> CoA + [Dihydrolipoyllysine-residue (2-methylpropanoyl)transferase] S-(3-methylbutanoyl)dihydrolipoyllysine (R04097, EC 2.3.1.168). Catalysed by 2-oxoisovalerate dehydrogenase E2 component (dihydrolipoyl transacylase): SHYC_07015.
* D-Fructose 6-phosphate <=> D-Mannose 6-phosphate. D-Mannose 6-phosphate <=> D-Fructose 6-phosphate (R00772, EC 5.3.1.8). Catalysed by mannose-6-phosphate isomerase: manA (SHYC_03560).
* Anthraniloyl-CoA <=> 2-Methylquinolin-4-ol. Anthraniloyl-CoA + 2 Malonyl-CoA <=> 2-Methylquinolin-4-ol + 3 CO2 + 3 CoA (R12049, EC 2.3.1.-). Catalysed by acyl carrier protein: acpP (SHYC_08255).
* Indoleglycerol phosphate <=> Indole. Indoleglycerol phosphate <=> Indole + D-Glyceraldehyde 3-phosphate (R02340, EC 4.2.1.20). Catalysed by tryptophan synthase alpha chain: trpA; tryptophan synthase beta chain: trpB.
* Nitric oxide <=> Nitrous oxide. 2 Nitric oxide + 2 Ferrocytochrome c + 2 H+ <=> Nitrous oxide + 2 Ferricytochrome c + H2O (R00294, EC 1.7.2.5). Catalysed by nitric oxide reductase subunit B: norB (SHYC_02260).
* Acetate <=> Acetyl-CoA. ATP + Acetate + CoA <=> AMP + Diphosphate + Acetyl-CoA (R00235, EC 6.2.1.1). Catalysed by acetyl-CoA synthetase: acs (SHYC_00940), acsA (SHYC_05970).
* Inosine <=> Hypoxanthine. Inosine + Orthophosphate <=> Hypoxanthine + alpha-D-Ribose 1-phosphate (R01863, EC 2.4.2.1). Catalysed by purine-nucleoside phosphorylase: pnp-1, deoD.
* Thiamin monophosphate <=> Thiamine. Thiamin monophosphate + H2O <=> Thiamine + Orthophosphate (R02135, EC 3.1.3.1, 3.1.3.100). Catalysed by alkaline phosphatase: phoB-1, phoB-2; ribosome biogenesis GTPase / thiamine phosphate phosphatase: rsgA (SHYC_08320).
* Thiamine <=> Thiamin diphosphate. ATP + Thiamine <=> AMP + Thiamin diphosphate (R00619, EC 2.7.6.2). Catalysed by thiamine pyrophosphokinase: thiN (SHYC_08310).
* 2-trans,6-trans-Farnesal <=> Farnesoic acid. 2-trans,6-trans-Farnesal + NAD+ + H2O <=> Farnesoic acid + NADH + H+ (R08146, EC 1.2.1.3). Catalysed by aldehyde dehydrogenase (NAD+): aldA (SHYC_02410), SHYC_03670.
* L-Threonine <=> 2-Oxobutanoate. L-Threonine <=> 2-Oxobutanoate + Ammonia (R00996, EC 4.3.1.19). Catalysed by threonine dehydratase: ilvA (SHYC_03980).
* Pimelate <=> Pimeloyl-CoA. ATP + Pimelate + CoA <=> AMP + Diphosphate + Pimeloyl-CoA (R03209, EC 6.2.1.14). Catalysed by 6-carboxyhexanoate--CoA ligase: bioW (SHYC_01065).
* 7,8-Dihydroneopterin 3'-triphosphate <=> 6-Pyruvoyltetrahydropterin. 7,8-Dihydroneopterin 3'-triphosphate <=> 6-Pyruvoyltetrahydropterin + Triphosphate (R04286, EC 4.2.3.12). Catalysed by 6-pyruvoyltetrahydropterin/6-carboxytetrahydropterin synthase: queD.
* Ammonia <=> L-Glutamine. ATP + L-Glutamate + Ammonia <=> ADP + Orthophosphate + L-Glutamine (R00253, EC 6.3.1.2). Catalysed by glutamine synthetase: glnA (SHYC_07830).
* (2R)-3-Sulfolactate <=> 3-Sulfopyruvate. (2R)-3-Sulfolactate + NAD+ <=> 3-Sulfopyruvate + NADH + H+ (R07136, EC 1.1.1.37). Catalysed by malate dehydrogenase: SHYC_10245.
* L-Arginine <=> L-Ornithine + Urea. L-Arginine + H2O <=> L-Ornithine + Urea (R00551, EC 3.5.3.1). Catalysed by arginase: rocF (SHYC_03515).
* O-Phospho-L-homoserine <=> L-Threonine. O-Phospho-L-homoserine + H2O <=> L-Threonine + Orthophosphate (R01466, EC 4.2.3.1). Catalysed by threonine synthase: thrC (SHYC_07750).
* Ascorbate <=> L-Ascorbate 6-phosphate. Protein N(pi)-phospho-L-histidine + Ascorbate <=> Protein histidine + L-Ascorbate 6-phosphate (R07671, EC 2.7.1.194). Catalysed by ascorbate PTS system EIIA or EIIAB component: SHYC_01300; ascorbate PTS system EIIB component: SHYC_01305; ascorbate PTS system EIIC component: SHYC_01310.
* L-Serine <=> Pyruvate. L-Serine <=> Pyruvate + Ammonia (R00220, EC 4.3.1.17, 4.3.1.19). Catalysed by L-serine dehydratase: sdhA-1 (SHYC_02390), sdhB-1 (SHYC_02395), sdaA (SHYC_08285), sdaB (SHYC_08290); threonine dehydratase: ilvA.
* 3-Aminopropanal <=> beta-Alanine. 3-Aminopropanal + NAD+ + H2O <=> beta-Alanine + NADH + H+ (R00904, EC 1.2.1.3). Catalysed by aldehyde dehydrogenase (NAD+): aldA, SHYC_03670.
* 8-Amino-7-(carboxyamino)nonanoate <=> Dethiobiotin. 8-Amino-7-(carboxyamino)nonanoate + ATP <=> Dethiobiotin + ADP + Orthophosphate (R12934, EC 6.3.3.3). Catalysed by dethiobiotin synthetase: bioD.
* Decaprenol phosphate + UDP-N-acetyl-D-glucosamine <=> GlcNAc-pyrophosphoryldecaprenol. UDP-N-acetyl-D-glucosamine + Decaprenol phosphate <=> UMP + GlcNAc-pyrophosphoryldecaprenol (R12075, EC 2.7.8.35). Catalysed by UDP-GlcNAc:undecaprenyl-phosphate/decaprenyl-phosphate GlcNAc-1-phosphate transferase: tagO (SHYC_09995).
* 1D-myo-Inositol 3-phosphate <=> myo-Inositol. 1D-myo-Inositol 3-phosphate + H2O <=> myo-Inositol + Orthophosphate (R01187, EC 3.1.3.25). Catalysed by myo-inositol-1(or 4)-monophosphatase: SHYC_02870.
* N4-Acetylaminobutanal <=> 4-Acetamidobutanoate. N4-Acetylaminobutanal + NAD+ + H2O <=> 4-Acetamidobutanoate + NADH + H+ (R05050, EC 1.2.1.3). Catalysed by aldehyde dehydrogenase (NAD+): aldA, SHYC_03670.
* D-Galactose <=> alpha-D-Galactose (R10619, EC 5.1.3.3). Catalysed by aldose 1-epimerase: SHYC_02745.
* 1-Acyl-sn-glycerol 3-phosphate <=> Phosphatidate. Phosphatidate + CoA <=> 1-Acyl-sn-glycerol 3-phosphate + Acyl-CoA (R02241, EC 2.3.1.51). Catalysed by 1-acyl-sn-glycerol-3-phosphate acyltransferase: plsC (SHYC_05995).
* [Lipoyl-carrier protein E2]-N6-octanoyl-L-lysine <=> Enzyme N6-(dihydrolipoyl)lysine. [Lipoyl-carrier protein E2]-N6-octanoyl-L-lysine + [Fe-S] cluster scaffold protein carrying a [4Fe-4S]2+ cluster + 2 S-Adenosyl-L-methionine + 2 Reduced [2Fe-2S] ferredoxin + 8 H+ <=> Enzyme N6-(dihydrolipoyl)lysine + [Fe-S] cluster scaffold protein + 2 Hydrogen sulfide + 4 Fe2+ + 2 L-Methionine + 2 5'-Deoxyadenosine + 2 Oxidized [2Fe-2S] ferredoxin (R12423, EC 2.8.1.8). Catalysed by lipoyl synthase: lipA.
* 2,5-Dioxopentanoate <=> 2-Oxoglutarate. 2,5-Dioxopentanoate + NADP+ + H2O <=> 2-Oxoglutarate + NADPH + H+ (R00264, EC 1.2.1.3). Catalysed by aldehyde dehydrogenase (NAD+): aldA, SHYC_03670.
* 3-Phospho-D-glycerate <=> 3-Phosphonooxypyruvate. 3-Phospho-D-glycerate + NAD+ <=> 3-Phosphonooxypyruvate + NADH + H+ (R01513, EC 1.1.1.95). Catalysed by D-3-phosphoglycerate dehydrogenase / 2-oxoglutarate reductase: serA (SHYC_06005).
* Succinate semialdehyde <=> Succinate. Succinate semialdehyde + NAD+ + H2O <=> Succinate + NADH + H+ (R00713, EC 1.2.1.16). Catalysed by succinate-semialdehyde dehydrogenase / glutarate-semialdehyde dehydrogenase: gabD-1, gabD-2.
* Succinate semialdehyde <=> Succinate. Succinate semialdehyde + NADP+ + H2O <=> Succinate + NADPH + H+ (R00714, EC 1.2.1.16, 1.2.1.79). Catalysed by succinate-semialdehyde dehydrogenase / glutarate-semialdehyde dehydrogenase: gabD-1, gabD-2.
* Phosphatidate <=> CDP-diacylglycerol. CTP + Phosphatidate <=> Diphosphate + CDP-diacylglycerol (R01799, EC 2.7.7.41). Catalysed by phosphatidate cytidylyltransferase: cdsA (SHYC_08095).
* L-Arogenate <=> L-Phenylalanine. L-Arogenate <=> L-Phenylalanine + H2O + CO2 (R00691, EC 4.2.1.51). Catalysed by prephenate dehydratase: pheA.
* L-Glutamate 5-semialdehyde <=> L-Glutamate. L-Glutamate 5-semialdehyde + NADP+ + H2O <=> L-Glutamate + NADPH + H+ (R13148, EC 1.2.1.88). Catalysed by 1-pyrroline-5-carboxylate dehydrogenase: rocA (SHYC_09490).
* Nitrate <=> Nitrite. Nitrate + Hydroquinone <=> Nitrite + Quinone + H2O (R09497, EC 1.7.5.1). Catalysed by nitrate reductase / nitrite oxidoreductase, alpha subunit: narG; nitrate reductase / nitrite oxidoreductase, beta subunit: narH; nitrate reductase gamma subunit: narI.
* D-Glucose 1-phosphate <=> D-Glucose 6-phosphate (R08639, EC 5.4.2.2). Catalysed by phosphoglucomutase: pgcA.
* UDP-N-acetyl-alpha-D-glucosamine <=> UDP-N-acetyl-D-mannosamine (R00420, EC 5.1.3.14). Catalysed by UDP-N-acetylglucosamine 2-epimerase (non-hydrolysing): mnaA (SHYC_03725).
* Hexadecanoic acid <=> Palmitoyl-CoA. ATP + Hexadecanoic acid + CoA <=> AMP + Palmitoyl-CoA + Diphosphate (R01280, EC 6.2.1.3). Catalysed by long-chain-fatty-acid---CoA ligase: fadE (SHYC_01150), vraA (SHYC_10785).
* D-Ribose 5-phosphate <=> 5-Phospho-alpha-D-ribose 1-diphosphate. ATP + D-Ribose 5-phosphate <=> AMP + 5-Phospho-alpha-D-ribose 1-diphosphate (R01049, EC 2.7.6.1). Catalysed by ribose-phosphate pyrophosphokinase: prs (SHYC_11245).
* D-Ribose 5-phosphate + D-Glyceraldehyde 3-phosphate + L-Glutamine <=> Pyridoxal phosphate. D-Ribose 5-phosphate + D-Glyceraldehyde 3-phosphate + L-Glutamine <=> Pyridoxal phosphate + L-Glutamate + 3 H2O + Orthophosphate (R10089, EC 4.3.3.6). Catalysed by pyridoxal 5'-phosphate synthase pdxS subunit: pdxS (SHYC_11055); pyridoxal 5'-phosphate synthase pdxT subunit: pdxT (SHYC_11050).
* 2-Oxoadipate <=> Glutaryl-CoA. 2-Oxoadipate + CoA + NAD+ <=> Glutaryl-CoA + CO2 + NADH + H+ (R01933, EC 1.2.1.-). Catalysed by dihydrolipoyl dehydrogenase: lpd, pdhD; 2-oxoglutarate dehydrogenase E2 component (dihydrolipoamide succinyltransferase): sucB.
* Malonyl-[acyl-carrier protein] + Hexadecanoyl-[acp] <=> 3-Oxostearoyl-[acp]. Hexadecanoyl-[acp] + Malonyl-[acyl-carrier protein] <=> 3-Oxostearoyl-[acp] + Acyl-carrier protein + CO2 (R07762, EC 2.3.1.179). Catalysed by 3-oxoacyl-[acyl-carrier-protein] synthase II: fabF.
* 3-Oxostearoyl-[acp] <=> (3R)-3-Hydroxyoctadecanoyl-[acyl-carrier protein]. 3-Oxostearoyl-[acp] + NADPH + H+ <=> (3R)-3-Hydroxyoctadecanoyl-[acyl-carrier protein] + NADP+ (R07763, EC 1.1.1.100). Catalysed by 3-oxoacyl-[acyl-carrier protein] reductase: SHYC_00400, fabG-1, fabG-2.
* (3R)-3-Hydroxyoctadecanoyl-[acyl-carrier protein] <=> (2E)-Octadecenoyl-[acp]. (3R)-3-Hydroxyoctadecanoyl-[acyl-carrier protein] <=> (2E)-Octadecenoyl-[acp] + H2O (R07764, EC 2.3.1.-, 4.2.1.-). Catalysed by 3-hydroxyacyl-[acyl-carrier-protein] dehydratase: fabZ.
* (2E)-Octadecenoyl-[acp] <=> Octadecanoyl-[acyl-carrier protein]. (2E)-Octadecenoyl-[acp] + NADH + H+ <=> Octadecanoyl-[acyl-carrier protein] + NAD+ (R07765, EC 1.3.1.9). Catalysed by enoyl-[acyl-carrier protein] reductase I: fabI.
* Octanoic acid <=> [Lipoyl-carrier protein E2]-N6-octanoyl-L-lysine. ATP + Octanoic acid + Lipoyl-carrier protein E2 <=> [Lipoyl-carrier protein E2]-N6-octanoyl-L-lysine + AMP + Diphosphate (R12429, EC 6.3.1.20). Catalysed by lipoate---protein ligase: lplJ (SHYC_09200).
* CoA <=> Acyl-carrier protein. CoA + Apo-[acyl-carrier protein] <=> Adenosine 3',5'-bisphosphate + Acyl-carrier protein (R01625, EC 2.7.8.7). Catalysed by holo-[acyl-carrier protein] synthase: acpS (SHYC_03905).
* Propanoyl-CoA <=> Propanoyl phosphate. Propanoyl-CoA + Orthophosphate <=> Propanoyl phosphate + CoA (R00921, EC 2.3.1.8). Catalysed by phosphate acetyltransferase: pta.
* Propanoyl-CoA <=> 2-Methylacetoacetyl-CoA. Propanoyl-CoA + Acetyl-CoA <=> CoA + 2-Methylacetoacetyl-CoA (R00927, EC 2.3.1.16). Catalysed by acetyl-CoA acyltransferase: fadA.
* Propanoyl-CoA <=> Enzyme N6-(S-propyldihydrolipoyl)lysine. Propanoyl-CoA + Enzyme N6-(dihydrolipoyl)lysine <=> CoA + Enzyme N6-(S-propyldihydrolipoyl)lysine (R10998, EC 2.3.1.168). Catalysed by 2-oxoisovalerate dehydrogenase E2 component (dihydrolipoyl transacylase): SHYC_07015.
* L-Glutamate <=> L-Glutamine. L-Glutamine + H2O <=> L-Glutamate + Ammonia (R00256, EC 3.5.1.2, 6.3.5.5). Catalysed by carbamoyl-phosphate synthase large subunit: carB; carbamoyl-phosphate synthase small subunit: carA; phosphoribosylformylglycinamidine synthase subunit PurQ / glutaminase: purQ.
* 2-Oxoglutaramate <=> 2-Oxoglutarate. 2-Oxoglutaramate + H2O <=> 2-Oxoglutarate + Ammonia (R00269, EC 3.5.1.3). Catalysed by omega-amidase: SHYC_04100.
* L-Glutamate <=> D-Glutamate (R00260, EC 5.1.1.3). Catalysed by glutamate racemase: murI (SHYC_08605).
* 2-Oxoglutarate <=> L-Glutamate. 2 L-Glutamate + NADP+ <=> L-Glutamine + 2-Oxoglutarate + NADPH + H+ (R00114, EC 1.4.1.13). Catalysed by glutamate synthase (NADPH) large chain: gltB; glutamate synthase (NADPH) small chain: gltD.
* L-Glutamate <=> (S)-1-Pyrroline-5-carboxylate. (S)-1-Pyrroline-5-carboxylate + NAD+ + 2 H2O <=> L-Glutamate + NADH + H+ (R00707, EC 1.2.1.88). Catalysed by 1-pyrroline-5-carboxylate dehydrogenase: rocA.
* 2-Oxoglutarate <=> L-Glutamate. L-Glutamate + NAD+ + H2O <=> 2-Oxoglutarate + Ammonia + NADH + H+ (R00243, EC 1.4.1.2). Catalysed by glutamate dehydrogenase: gudB (SHYC_09480).
* L-erythro-4-Hydroxyglutamate <=> L-1-Pyrroline-3-hydroxy-5-carboxylate. L-1-Pyrroline-3-hydroxy-5-carboxylate + NAD+ + 2 H2O <=> L-erythro-4-Hydroxyglutamate + NADH + H+ (R04444, EC 1.2.1.88). Catalysed by 1-pyrroline-5-carboxylate dehydrogenase: rocA.
* L-erythro-4-Hydroxyglutamate <=> L-1-Pyrroline-3-hydroxy-5-carboxylate. L-1-Pyrroline-3-hydroxy-5-carboxylate + NADP+ + 2 H2O <=> L-erythro-4-Hydroxyglutamate + NADPH + H+ (R04445, EC 1.2.1.88). Catalysed by 1-pyrroline-5-carboxylate dehydrogenase: rocA.
* L-erythro-4-Hydroxyglutamate <=> L-4-Hydroxyglutamate semialdehyde. L-erythro-4-Hydroxyglutamate + NADH + H+ <=> L-4-Hydroxyglutamate semialdehyde + NAD+ + H2O (R05051, EC 1.2.1.88). Catalysed by 1-pyrroline-5-carboxylate dehydrogenase: rocA.
* (4R)-4-Hydroxy-2-oxoglutarate <=> L-erythro-4-Hydroxyglutamate. D-Aspartate + (4R)-4-Hydroxy-2-oxoglutarate <=> Oxaloacetate + L-erythro-4-Hydroxyglutamate (R05053, EC 2.6.1.21). Catalysed by D-alanine transaminase: dat (SHYC_05885).
* Glyoxylate <=> Glycolate. Glycolate + Acceptor <=> Glyoxylate + Reduced acceptor (R00476, EC 1.1.99.14). Catalysed by glycolate dehydrogenase FAD-linked subunit: SHYC_02265; glycolate dehydrogenase iron-sulfur subunit: SHYC_02270.
* Pyridoxine <=> Pyridoxine phosphate. ATP + Pyridoxine <=> ADP + Pyridoxine phosphate (R01909, EC 2.7.1.35). Catalysed by pyridoxine kinase: pdxK (SHYC_10755).
* Glycine <=> L-2-Amino-3-oxobutanoic acid. Acetyl-CoA + Glycine <=> CoA + L-2-Amino-3-oxobutanoic acid (R00371, EC 2.3.1.29). Catalysed by glycine C-acetyltransferase: kbl (SHYC_10885).
* Ammonia <=> Carbamoyl phosphate. ATP + Ammonia + HCO3- <=> ADP + Carbamoyl phosphate + H2O (R00150, EC 2.7.2.2). Catalysed by carbamate kinase: arcC (SHYC_00845).
* Acetate <=> Acetyl adenylate. ATP + Acetate <=> Diphosphate + Acetyl adenylate (R00316, EC 6.2.1.1). Catalysed by acetyl-CoA synthetase: acs, acsA.
* Acetyl adenylate <=> Acetyl-CoA. Acetyl adenylate + CoA <=> AMP + Acetyl-CoA (R00236, EC 6.2.1.1). Catalysed by acetyl-CoA synthetase: acs, acsA.
* Acetaldehyde <=> Acetate. Acetaldehyde + NAD+ + H2O <=> Acetate + NADH + H+ (R00710, EC 1.2.1.3). Catalysed by aldehyde dehydrogenase (NAD+): aldA, SHYC_03670.
* (S)-Lactate <=> Lactoyl-CoA. Lactoyl-CoA + Propanoate <=> (S)-Lactate + Propanoyl-CoA (R01449, EC 2.8.3.1). Catalysed by propionate CoA-transferase: fadX (SHYC_01155).
* Pyruvate <=> Acetyl phosphate. Pyruvate + Orthophosphate + Oxygen <=> Acetyl phosphate + Hydrogen peroxide + CO2 (R00207, EC 1.2.3.3). Catalysed by pyruvate oxidase: SHYC_04460.
* Acetyl phosphate <=> Acetate. Acetyl phosphate + H2O <=> Acetate + Orthophosphate (R00317, EC 3.6.1.7). Catalysed by acylphosphatase: acyP (SHYC_07460).
* Pyruvate <=> Acetyl-CoA. Acetyl-CoA + Formate <=> CoA + Pyruvate (R00212, EC 2.3.1.54). Catalysed by formate C-acetyltransferase: pflB (SHYC_02345).
* Pyruvate <=> (S)-Lactate. (S)-Lactate + NAD+ <=> Pyruvate + NADH + H+ (R00703, EC 1.1.1.27). Catalysed by L-lactate dehydrogenase: ldh-1 (SHYC_00455), ldh-2 (SHYC_05820).
* Pyruvate <=> L-Cysteine. L-Cysteine + H2O <=> Hydrogen sulfide + Pyruvate + Ammonia (R00782, EC 4.4.1.1, 4.4.1.13). Catalysed by cysteine-S-conjugate beta-lyase: metC; cystathionine gamma-lyase / homocysteine desulfhydrase: mccB.
* L-Cystine <=> Thiocysteine. L-Cystine + H2O <=> Pyruvate + Ammonia + Thiocysteine (R02408, EC 4.4.1.1, 4.4.1.13). Catalysed by cysteine-S-conjugate beta-lyase: metC; cystathionine gamma-lyase / homocysteine desulfhydrase: mccB.
* Pyruvate <=> D-Alanine. D-Alanine + 2-Oxoglutarate <=> Pyruvate + D-Glutamate (R01148, EC 2.6.1.21). Catalysed by D-alanine transaminase: dat.
* D-Alanine <=> D-Alanyl-D-alanine. ATP + 2 D-Alanine <=> ADP + Orthophosphate + D-Alanyl-D-alanine (R01150, EC 6.3.2.4). Catalysed by D-alanine-D-alanine ligase: ddl (SHYC_03875).
* D-Alanine <=> O-D-Alanyl-poly(ribitol phosphate). ATP + D-Alanine + Poly(ribitol phosphate) <=> AMP + Diphosphate + O-D-Alanyl-poly(ribitol phosphate) (R02718, EC 6.1.1.13). Catalysed by D-alanine--poly(phosphoribitol) ligase subunit 1: dltA (SHYC_09620); D-alanine--poly(phosphoribitol) ligase subunit 2: dltC (SHYC_09610).
* Pyruvate <=> D-Alanine. D-Amino acid + Pyruvate <=> 2-Oxo acid + D-Alanine (R01344, EC 2.6.1.21). Catalysed by D-alanine transaminase: dat.
* L-Cysteine + [Enzyme]-cysteine <=> [Enzyme]-S-sulfanylcysteine. [Enzyme]-cysteine + L-Cysteine <=> [Enzyme]-S-sulfanylcysteine + L-Alanine (R07460, EC 2.8.1.7). Catalysed by cysteine desulfurase: SHYC_06045.
* Phosphoenolpyruvate <=> Pyruvate. Nucleoside triphosphate + Pyruvate <=> NDP + Phosphoenolpyruvate (R02320, EC 2.7.1.40). Catalysed by pyruvate kinase: pyk.
* Glyoxylate <=> Glycolate. Glycolate + NAD+ <=> Glyoxylate + NADH + H+ (R00717, EC 1.1.1.26). Catalysed by glyoxylate reductase: SHYC_09630.
* 2-Oxoglutarate <=> Succinyl-CoA. 2-Oxoglutarate + CoA + NAD+ <=> Succinyl-CoA + CO2 + NADH + H+ (R08549, EC 1.2.1.105). Catalysed by 2-oxoglutarate dehydrogenase E1 component: sucA; dihydrolipoyl dehydrogenase: lpd, pdhD; 2-oxoglutarate dehydrogenase E2 component (dihydrolipoamide succinyltransferase): sucB.

The pathway described above: Metabolic pathways - Staphylococcus hyicus
KEGG pathway shu01100
